Lactobacillus rhamnosus strain Lrh3 (Tjmoutinho/Lactobacillus): Taurine and hypotaurine metabolism
Organism: Lacticaseibacillus rhamnosus
3 reactions and 4 genes.
The model file names no subsystems; reactions are grouped by the subsystem or pathway that their identifiers have in BiGG, VMH, KEGG or MetaCyc, so a group may be only a fragment of its pathway.

- ATP + Acetate <=> ADP + Acetylphosphate in the cytosol. ATP:acetate phosphotransferase (EC 2.7.2.1, 2.7.2.15), encoded by 47715_._157_._peg_._1902 or 47715_._157_._peg_._631.
- Phosphate + Acetyl-CoA <=> CoA + Acetylphosphate in the cytosol. acetyl-CoA:phosphate acetyltransferase (EC 2.3.1.8), encoded by 47715_._157_._peg_._554.
- L-Arginine + Taurine <=> Ornithine + Taurocyamine in the cytosol. L-arginine:taurine amidinotransferase (EC 2.1.4.1), encoded by 47715_._157_._peg_._203.

Genes: 47715_._157_._peg_._1902, 47715_._157_._peg_._631, 47715_._157_._peg_._203, 47715_._157_._peg_._554